One subsystem of Escherichia_28 (cgj-tang/MAMBO_MCMC_run), a genome-scale metabolic model of an organism or community that the file does not name: 25 reactions and 19 genes.
The model file names no subsystems; reactions are grouped by the subsystem or pathway that their identifiers have in BiGG, VMH, KEGG or MetaCyc, so a group may be only a fragment of its pathway.

- 2 H+ + Siroheme <=> Sirohydrochlorin + Fe2+ in the cytosol_0. S-Adenosyl-L-methionine:uroporphyrin-III C-methyltransferase (EC 4.99.1.4), encoded by kb|g.3201.peg.942.
- NAD + Precorrin 2 <=> NADH + H+ + Sirohydrochlorin in the cytosol_0. S-Adenosyl-L-methionine:uroporphyrin-III C-methyltransferase (EC 1.3.1.76), encoded by (kb|g.3201.peg.942) or (kb|g.3201.peg.942).
- O2 + 4 H+ + 4 Fe2+ <=> 2 H2O + 4 fe3 in the cytosol_0. Fe(II):oxygen oxidoreductase (EC 1.16.3.1), encoded by kb|g.3201.peg.712.
- Protoporphyrin + Fe2+ <=> Heme + 2 H+ in the cytosol_0. Protoporphyrin ferro-lyase (EC 4.99.1.1), encoded by kb|g.3201.peg.1134.
- H2O + Heme + Farnesyldiphosphate <=> PPi + hemeO in the cytosol_0. Heme O synthase (EC 2.5.1.-), encoded by kb|g.3201.peg.2740.
- Nicotinate ribonucleotide + Dimethylbenzimidazole <=> H+ + Niacin + alpha-Ribazole 5'-phosphate in the cytosol_0. Nicotinate-nucleotide:dimethylbenzimidazole (EC 2.4.2.21), encoded by kb|g.3201.peg.4048.
- H2O + alpha-Ribazole 5'-phosphate => Phosphate + H+ + alpha-Ribazole in the cytosol_0. alpha-ribazole 5-phosphate phosphatase (EC 3.1.3.73), encoded by kb|g.3201.peg.3901.
- alpha-Ribazole + Adenosylcobinamide-GDP <=> GMP + Calomide in the cytosol_0. Adenosylcobalamin 5'-phosphate synthase (EC 2.7.8.26), encoded by kb|g.3201.peg.4409.
- ATP + Cbl <=> Calomide + Triphosphate in the cytosol_0. cob(I)alamin adenosyltransferase (EC 2.5.1.17), encoded by (kb|g.3201.peg.947) or (kb|g.3201.peg.347).
- ATP + Cobinamide <=> Triphosphate + Adenosyl cobinamide in the cytosol_0. ATP:cobinamide Cobeta-adenosyltransferase (EC 2.5.1.17), encoded by (kb|g.3201.peg.947) or (kb|g.3201.peg.347).
- ATP + Cob(I)yrinate diamide <=> Triphosphate + Adenosyl cobyrinate diamide in the cytosol_0. ATP:cob(I)yrinic acid-a,c-diamide Cobeta-adenosyltransferase (EC 2.5.1.17), encoded by (kb|g.3201.peg.947) or (kb|g.3201.peg.347).
- GTP + Adenosyl cobinamide <=> GDP + H+ + Adenosyl cobinamide phosphate in the cytosol_0. rxn04413 (EC 2.7.1.156), encoded by kb|g.3201.peg.4804.
- GTP + H+ + Adenosyl cobinamide phosphate <=> PPi + Adenosylcobinamide-GDP in the cytosol_0. Adenosyl cobinamide phosphate guanyltransferase (EC 2.7.7.62), encoded by kb|g.3201.peg.4804.
- ATP + Adenosyl cobinamide <=> ADP + H+ + Adenosyl cobinamide phosphate in the cytosol_0. Adenosyl cobinamide kinase (EC 2.7.1.156), encoded by kb|g.3201.peg.4804.
- 2 5-Aminolevulinate => 2 H2O + H+ + Porphobilinogen in the cytosol_0. 5-Aminolevulinate hydro-lyase(adding 5-aminolevulinate and (EC 4.2.1.24), encoded by kb|g.3201.peg.3321.
- H2O + 4 Porphobilinogen => 4 NH3 + Hydroxymethylbilane in the cytosol_0. Porphobilinogen ammonia-lyase (polymerizing) (EC 2.5.1.61, 4.3.1.8), encoded by kb|g.3201.peg.3712.
- Hydroxymethylbilane <=> H2O + UroporphyrinogenIII in the cytosol_0. Hydroxymethylbilane hydro-lyase(cyclizing) (EC 4.2.1.75), encoded by kb|g.3201.peg.3716.
- 2 S-Adenosyl-L-methionine + UroporphyrinogenIII <=> 2 S-Adenosyl-homocysteine + 2 H+ + Precorrin 2 in the cytosol_0. S-Adenosyl-L-methionine:uroporphyrin-III C-methyltransferase (EC 2.1.1.107), encoded by kb|g.3201.peg.942.
- 4 H+ + UroporphyrinogenIII <=> 4 CO2 + CoproporphyrinogenIII in the cytosol_0. Uroporphyrinogen-III carboxy-lyase (EC 4.1.1.37), encoded by kb|g.3201.peg.853.
- 2 S-Adenosyl-L-methionine + CoproporphyrinogenIII <=> 2 CO2 + 2 L-Methionine + ProtoporphyrinogenIX + 2 5'-Deoxyadenosine in the cytosol_0. coproporphyrinogen-III:S-adenosyl-L-methionine (EC 1.3.98.3, 1.3.99.22), encoded by kb|g.3201.peg.2655.
- O2 + 2 H+ + CoproporphyrinogenIII <=> 2 H2O + 2 CO2 + ProtoporphyrinogenIX in the cytosol_0. Coproporphyrinogen:oxygen oxidoreductase(decarboxylating) (EC 1.3.3.3), encoded by kb|g.3201.peg.1164.
- 4 H+ + UroporphyrinogenI <=> 4 CO2 + CoproporphyrinogenI in the cytosol_0. Uroporphyrinogen I carboxy-lyase (EC 4.1.1.37), encoded by kb|g.3201.peg.853.
- 5-Aminolevulinate <=> L-Glutamate1-semialdehyde in the cytosol_0. (S)-4-Amino-5-oxopentanoate 4,5-aminomutase (EC 5.4.3.8), encoded by kb|g.3201.peg.3632.
- NADPH + H+ + L-Glutamyl-tRNA-Glu <=> NADP + L-Glutamate1-semialdehyde + tRNA-Glu in the cytosol_0. L-glutamate-semialdehyde: NADP+ (EC 1.2.1.70), encoded by kb|g.3201.peg.4981.
- ATP + L-Glutamate + H+ + tRNA-Glu => PPi + AMP + L-Glutamyl-tRNA-Glu in the cytosol_0. L-Glutamate:tRNA(Glu) ligase (AMP-forming) (EC 6.1.1.17, 6.1.1.24), encoded by kb|g.3201.peg.1508.

Genes: kb|g.3201.peg.942, kb|g.3201.peg.4048, kb|g.3201.peg.3321, kb|g.3201.peg.4804, kb|g.3201.peg.853, kb|g.3201.peg.947, kb|g.3201.peg.347, kb|g.3201.peg.2655, kb|g.3201.peg.3632, kb|g.3201.peg.2740, kb|g.3201.peg.3901, kb|g.3201.peg.712, kb|g.3201.peg.3712, kb|g.3201.peg.4981, kb|g.3201.peg.1508, kb|g.3201.peg.1134, kb|g.3201.peg.4409, kb|g.3201.peg.3716, kb|g.3201.peg.1164

Subsystem: Porphyrin and chlorophyll metabolism